Glycerolipid metabolism in Sphingomonas sanxanigenens DSM 19645 = NX02
Subsystem of KBase model GCF_000512205.2, a genome-scale metabolic model of Sphingomonas sanxanigenens DSM 19645 = NX02. It holds 3 reactions and 21 genes.
The model file names no subsystems; reactions are grouped by the subsystem or pathway that their identifiers have in BiGG, VMH, KEGG or MetaCyc, so a group may be only a fragment of its pathway.

1. ATP:glycerol 3-phosphotransferase, EC 2.7.1.30
   ATP + Glycerol <-> ADP + H+ + Glycerol-3-phosphate  (cytosol)
   Genes: NX02_RS19440 and NX02_RS06855 and NX02_RS02490

2. Glycerol:NAD+ oxidoreductase, EC 1.1.1.-, 1.1.1.1, 1.1.1.21
   NAD + Glycerol <-> NADH + H+ + D-Glyceraldehyde  (cytosol)
   Genes: NX02_RS08895 and NX02_RS01745 and NX02_RS08880 and NX02_RS02075 and NX02_RS17110 and NX02_RS29870 and NX02_RS05635 and NX02_RS29965 and NX02_RS29525

3. D-Glyceraldehyde:NAD+ oxidoreductase, EC 1.2.1.3
   H2O + NAD + D-Glyceraldehyde -> NADH + 2 H+ + Glycerate  (cytosol)
   Genes: NX02_RS29530 and NX02_RS02325 and NX02_RS21745 and NX02_RS11550 and NX02_RS10725 and NX02_RS20170 and NX02_RS13080 and NX02_RS09075 and NX02_RS05650